One subsystem of SRR9275343.asm1 (Gibbons-Lab/2021_microbiome_course_data), a genome-scale metabolic model of an organism or community that the file does not name: 30 reactions and 19 genes.
The model file names no subsystems; reactions are grouped by the subsystem or pathway that their identifiers have in BiGG, VMH, KEGG or MetaCyc, so a group may be only a fragment of its pathway.

reaction | equation | compartment | EC | gene rule | PMID
4-aminobutyrate transaminase | 4-Aminobutanoate + 2-Oxoglutarate -> L-Glutamate + Succinic semialdehyde | cytosol | 2.6.1.19 | k79_36_62 | -
N-acetylglutamate synthase | Acetyl-CoA + L-Glutamate -> N-Acetyl-L-glutamate + CoA + H+ | cytosol | 2.3.1.1 | k79_36_63 or k79_36_64 | -
Acetylglutamate kinase | N-Acetyl-L-glutamate + ATP -> N-Acetyl-L-glutamyl 5-phosphate + ADP | cytosol | 2.7.2.8 | k79_36_63 | -
N-acetyl-g-glutamyl-phosphate reductase | N-Acetyl-L-glutamate 5-semialdehyde + NADP+ + Phosphate <-> N-Acetyl-L-glutamyl 5-phosphate + H+ + NADPH | cytosol | 1.2.1.38 | k79_36_65 | -
Acetylornithine transaminase | N2-Acetyl-L-ornithine + 2-Oxoglutarate <-> N-Acetyl-L-glutamate 5-semialdehyde + L-Glutamate | cytosol | 2.6.1.11 | k79_36_62 | -
Glutamate 5-kinase | ATP + L-Glutamate -> ADP + L-Glutamate 5-phosphate | cytosol | 2.7.2.11 | k79_36_41 or k79_63_146 | -
Glutamate-5-semialdehyde dehydrogenase | L-Glutamate 5-phosphate + H+ + NADPH -> L-Glutamate 5-semialdehyde + NADP+ + Phosphate | cytosol | 1.2.1.41 | k79_36_41 | -
L-glutamate 5-semialdehyde dehydratase (spontaneous) | L-Glutamate 5-semialdehyde -> 1-Pyrroline-5-carboxylate + H2O + H+ | cytosol | - | none (spontaneous) | -
Pyrroline-5-carboxylate reductase | 1-Pyrroline-5-carboxylate + 2 H+ + NADPH -> NADP+ + L-Proline | cytosol | 1.5.1.2 | k79_61_225 | -
Pyrroline-5-carboxylate reductase(nadh) | 1-Pyrroline-5-carboxylate + 2 H+ + NADH -> NAD+ + L-Proline | cytosol | 1.5.1.2, 1.5.99.8 | k79_61_225 | -
Ornithine transaminase | 2-Oxoglutarate + Ornithine <-> L-Glutamate 5-semialdehyde + L-Glutamate | cytosol | 2.6.1.13 | k79_36_62 | -
Glutamate 5 semialdehyde dehydrogenase | L-Glutamate 5-phosphate + H+ + NADH -> L-Glutamate 5-semialdehyde + NAD+ + Phosphate | cytosol | 1.2.1.41 | k79_36_41 | -
Succinate-semialdehyde dehydrogenase (NAD) | H2O + NAD+ + Succinic semialdehyde -> 2 H+ + NADH + Succinate | cytosol | 1.2.1.16, 1.2.1.24 | k79_63_72 | -
Succinate-semialdehyde dehydrogenase (NADP) | H2O + NADP+ + Succinic semialdehyde -> 2 H+ + NADPH + Succinate | cytosol | 1.2.1.16, 1.2.1.79 | k79_63_72 | -
Acetylornithine deacetylase | N2-Acetyl-L-ornithine + H2O -> Acetate + Ornithine | cytosol | 3.5.1.14, 3.5.1.16 | k79_31_17 or k79_36_64 | -
Ornithine carbamoyltransferase | Carbamoyl phosphate + Ornithine <-> L-Citrulline + H+ + Phosphate | cytosol | 2.1.3.3 | k79_36_61 | -
Argininosuccinate synthase | L-Aspartate + ATP + L-Citrulline -> AMP + N(omega)-(L-Arginino)succinate + H+ + Diphosphate | cytosol | 6.3.4.5 | k79_36_58 or k79_36_59 | -
Argininosuccinate lyase | N(omega)-(L-Arginino)succinate <-> L-Arginine + Fumarate | cytosol | 4.3.2.1 | k79_36_58 or k79_61_278 | -
L Arginine pyruvate transaminase | L-Arginine + Pyruvate <-> 2-Oxoarginine + L-Alanine | cytosol | 2.6.1.84 | k79_63_145 | -
Adenosylmethionine decarboxylase | S-Adenosyl-L-methionine + H+ -> S-Adenosylmethioninamine + CO2 | cytosol | 4.1.1.50 | - | -
Spermidine synthase | S-Adenosylmethioninamine + Putrescine -> 5-Methylthioadenosine + H+ + Spermidine | cytosol | 2.5.1.16 | - | -
Methylthioadenosine nucleosidase | 5-Methylthioadenosine + H2O -> 5-Methylthio-D-ribose + Adenine | cytosol | 3.2.2.16, 3.2.2.9 | k79_63_115 | -
5-methylthioribose kinase | 5-Methylthio-D-ribose + ATP -> 5-Methylthio-5-deoxy-D-ribose 1-phosphate + ADP + H+ | cytosol | 2.7.1.100 | - | -
5-methylthioribose-1-phosphate isomerase | 5-Methylthio-5-deoxy-D-ribose 1-phosphate <-> 5-Methylthio-5-deoxy-D-ribulose 1-phosphate | cytosol | 5.3.1.23 | - | -
5-Methylthio-5-deoxy-D-ribulose 1-phosphate dehydratase | 5-Methylthio-5-deoxy-D-ribulose 1-phosphate -> 2,3-diketo-5-methylthio-1-phosphopentane + H2O | cytosol | 4.2.1.109 | - | -
Carbamoyl-phosphate synthase (glutamine-hydrolysing) | 2 ATP + L-Glutamine + H2O + Bicarbonate -> 2 ADP + Carbamoyl phosphate + L-Glutamate + 2 H+ + Phosphate | cytosol | 6.3.5.5 | k79_61_297 or k79_61_298 or k79_61_54 or (k79_61_297 and k79_61_298) or (k79_61_297 and k79_63_181) | -
L erythro 4 Hydroxyglutamate2 oxoglutarate aminotransferase | 2-Oxoglutarate + L erythro 4 Hydroxyglutamate -> 4 Hydroxy 2 oxoglutarate + L-Glutamate | cytosol | 2.6.1.23 | k79_63_145 | -
L hydroxyproline reductase  NADP | L 1 Pyrroline 3 hydroxy 5 carboxylate + 2 H+ + NADPH <-> Trans 4 Hydroxy L proline + NADP+ | cytosol | 1.5.1.12, 1.5.1.2 | k79_61_225 | -
Trans-4-Hydroxy-L-proline:NAD+ 5-oxidoreductase Arginine and proline metabolism EC:1.5.1.2 | Trans 4 Hydroxy L proline + NAD+ <-> L 1 Pyrroline 3 hydroxy 5 carboxylate + 2 H+ + NADH | cytosol | 1.5.1.12, 1.5.1.2 | k79_61_225 | -
L-1-pyrroline-3-hydroxy-5-carboxylate dehydrogenase | L 1 Pyrroline 3 hydroxy 5 carboxylate + 2 H2O + NAD+ -> L erythro 4 Hydroxyglutamate + H+ + NADH | cytosol | 1.2.1.88, 1.5.1.12 | - | -

Subsystem: Arginine and proline metabolism